AGORA2 Escherichia coli DEC5B, a genome-scale metabolic model of Escherichia coli DEC5B: subsystems with one or two reactions

Polycyclic aromatic hydrocarbon degradation
1. Salicylate hydroxylase (EC 1.14.13.1)
   1-Hydroxy-2-naphthoate + 2 H+ + NADH + O2 → 1,2-Naphthalenediol + CO2 + H2O + NAD+  (cytosol)
   Genes: WP_000170147.1
2. salicylate,NADH:oxygen oxidoreductase (1-hydroxylating, decarboxylating), EC 1.14.13.1
   H+ + NADH + O2 + Salicylic acid, o-Hydroxybenzoic acid → Catechol + CO2 + H2O + NAD+  (cytosol)
   Genes: WP_000170147.1

Zeatin biosynthesis
1. 2-Isopentenyl-diphosphate:ATP delta2-isopentenyltransferase
   ATP + Dimethylallyl diphosphate + H+ ⇌ Isopentenyladenosine-5-triphosphate + Diphosphate  (cytosol)
   Genes: WP_000764731.1 or ECDEC5B_RS06125
2. 2-Isopentenyl-diphosphate:ADP delta2-isopentenyltransferase
   ADP + Dimethylallyl diphosphate + H+ ⇌ Isopnetenyladenosine-5-diphosphate + Diphosphate  (cytosol)
   Genes: WP_000764731.1 or ECDEC5B_RS06125

Toluene degradation
1. (3S)-3-Hydroxyacyl-CoA:NAD+ oxidoreductase
   (Hydroxymethylphenyl)succinyl-CoA + NAD+ ⇌ Benzoylsuccinyl-CoA + H+ + NADH  (cytosol)
   Genes: ECDEC5B_RS01960 or ECDEC5B_RS11155
2. 4-Carboxymethyl-4-methylbut-2-en-1,4-olide methylmutase
   4-Methylmuconolactone ⇌ 3-Methylmuconolactone  (cytosol)
   Genes: WP_001295318.1

Carbon fixation pathways in prokaryotes
1. 3-Hydroxypropionyl-CoA hydro-lyase
   3-hydroxypropanoyl-CoA(4-) ⇌ H2O + acryloyl-CoA(4-)  (cytosol)
   Genes: (ECDEC5B_RS01960 or ECDEC5B_RS11155) or (WP_001069467.1 or ECDEC5B_RS13845)

Glycine, serine and threonine metabolism
1. 2-Aminobut-2-enoate aminohydrolase (spontaneous)
   2-Aminobut-2-enoate + H2O ⇌ 2-Oxobutanoate + Ammonium  (cytosol)
   Genes: ECDEC5B_RS13460

Atrazine degradation
1. biuret amidohydrolase
   Biuret + H2O ⇌ Allophanate + Ammonium  (cytosol)
   Genes: WP_000114984.1 or ECDEC5B_RS05650
2. Biuret amidohydrolase
   Biuret + H2O + H+ ⇌ CO2 + Ammonium + Urea  (cytosol)
   Genes: WP_000114984.1 or ECDEC5B_RS05650

Transport, extracellular
1. Benzamide diffusion extracellular to periplasm
   Benzamide [extracellular space] ⇌ Benzamide [periplasm]

C5-branched dibasic acid metabolism
1. (3S)-citryl-CoA oxaloacetate-lyase (acetyl-CoA-forming)
   (3S)-Citryl-CoA ⇌ Acetyl-CoA + H+ + Oxaloacetate  (cytosol)
   Genes: ECDEC5B_RS17970 or WP_000478719.1

Oxidative phosphorylation
1. Cytochrome c peroxidase, EC 1.11.1.5
   2 Ferrocytochrome C + Hydrogen peroxide + 2 H+ → 2 Ferricytochrome c + 2 H2O  (cytosol)
   Genes: WP_000784815.1
2. Inorganic Diphosphatase, EC 3.6.1.1
   H2O + Diphosphate → H+ + 2 phosphate  (cytosol)
   Genes: ECDEC5B_RS00795 or WP_000055075.1

Steroid metabolism
1. 3alpha,7alpha,24-trihydroxy-5beta-cholestanoyl-CoA oxidoreductase (NAD)
   25(S)-trihydroxycoprostanoyl-CoA + NAD+ ⇌ 3a,7a-Dihydroxy-5b-24-oxocholestanoyl-CoA + H+ + NADH  (cytosol)
   Genes: ECDEC5B_RS01960 or ECDEC5B_RS11155
2. 11-Deoxycorticosterone ketol-isomerase
   11-deoxycorticosterone ⇌ 20-Hydroxy-3-oxopregn-4-en-21-al  (cytosol)
   Genes: ECDEC5B_RS08660 or WP_001033899.1

Biosynthesis of siderophore group nonribosomal peptides
1. isochorismatase, EC 3.3.2.1
   H2O + Isochorismate → 2,3-Dihydro-2,3-dihydroxybenzoate + Pyruvate  (cytosol)
   Genes: ECDEC5B_RS20765 or WP_000891621.1
2. 2,3-dihydro-2,3-dihydroxybenzoate dehydrogenase, EC 1.3.1.28
   2,3-Dihydro-2,3-dihydroxybenzoate + NAD+ ⇌ 2,3-Dihydroxybenzoate + H+ + NADH  (cytosol)
   Genes: ECDEC5B_RS20760

Polyketide sugar unit biosynthesis
1. CDP-4-dehydro-3,6-dideoxy-D-glucose:NAD+ 3-oxydoreductase
   CDP-4-dehydro-3-6-dideoxy-D-glucose + H2O + NAD+ ⇌ CDP-4-dehydro-6-deoxy-D-glucose + H+ + NADH  (cytosol)
   Genes: WP_000643340.1 or WP_000667009.1
2. CDP-4-dehydro-3,6-dideoxy-D-glucose:NADP+ 3-oxydoreductase
   CDP-4-dehydro-3-6-dideoxy-D-glucose + H2O + NADP+ ⇌ CDP-4-dehydro-6-deoxy-D-glucose + H+ + NADPH  (cytosol)
   Genes: WP_000667009.1 or WP_000643340.1

Nicotine degradation
1. 2,3-Dimethylmalate pyruvate-lyase
   2,3-Dimethylmalate ⇌ Propionate + Pyruvate  (cytosol)
   Genes: WP_000640002.1

Diterpenoid biosynthesis
1. (Gibberellin-9),2-oxoglutarate:oxygen oxidoreductase (3beta-hydroxylating)
   2-Oxoglutarate + Gibberellin A9 + O2 ⇌ CO2 + Gibberellin A4 + Succinate  (cytosol)
   Genes: WP_000004026.1
2. (Gibberellin-20),2-oxoglutarate:oxygen oxidoreductase (3beta-hydroxylating)
   2-Oxoglutarate + Gibberellin 20 + O2 → CO2 + Gibberellin 1 + Succinate  (cytosol)
   Genes: WP_000004026.1

Heparan sulfate degradation
1. B-galactosidase (Lactulose)
   H2O + Lactulose → D-Fructose + D-Galactose  (cytosol)
   Genes: 868156.3.551_12.peg

tRNA Charging
1. glutamyl-tRNA reductase, EC 1.2.1.70
   L-Glutamyl-tRNA(Glu) + H+ + NADPH → L-Glutamate 1-semialdehyde + NADP+ + tRNA (Glu)  (cytosol)
   Genes: WP_001359485.1 or ECDEC5B_RS17435
2. Glutamyl-tRNA synthetase, EC 6.1.1.17
   ATP + L-glutamate + tRNA (Glu) → AMP + L-Glutamyl-tRNA(Glu) + Diphosphate  (cytosol)
   Genes: ECDEC5B_RS10880

Glycosphingolipid metabolism
1. Beta-Galactosidase, EC 3.2.1.23
   gibberellin A1(1-) + H2O → GA2 + D-Galactose  (cytosol)
   Genes: ECDEC5B_RS22165

Arachidonic acid metabolism
1. Glutathione Peroxidase, EC 1.11.1.9
   5(S)-HPETE(1-) + 2 Reduced glutathione → 5(S)-HETE + Oxidized glutathione + H2O  (cytosol)
   Genes: ECDEC5B_RS14755 or WP_001154193.1

Bile acid synthesis
1. Propanoyl Coenzyme A C-Acyltransferase cytosolic
   3a,7a-Dihydroxy-5b-24-oxocholestanoyl-CoA + CoA → chenodeoxycholoyl coenzyme a + Propanoyl-CoA  (cytosol)
   Genes: WP_001301800.1 or ECDEC5B_RS22175
2. Alcohol Dehydrogenase Bile Acid Biosynthesis
   NAD+ + 5beta-cholestane-3alpha,7alpha,26-triol ⇌ H+ + NADH + 3alpha,7alpha-dihydroxy-5beta-cholestan-26-al  (cytosol)
   Genes: ECDEC5B_RS22255 or ECDEC5B_RS17290 or ECDEC5B_RS04090 or ECDEC5B_RS00625 or ECDEC5B_RS15990

Histone phosphorylation
1. [Protein]-L-serine epimerase
   Protein serine ⇌ [Protein]-D-serine  (cytosol)
   Genes: WP_000201819.1 or ECDEC5B_RS02415
2. ATP:protein-L-histidine N(pi)-phosphotransferase
   ATP + Protein histidine → ADP + H+ + Protein N-pros-phosphohistidine  (cytosol)
   Genes: WP_000095707.1 or ECDEC5B_RS06435 or ECDEC5B_RS11370

Limonene and pinene degradation
1. cis-2-Methyl-5-isopropylhexa-2,5-dienal dehydrogenase
   cis-2-Methyl-5-isopropylhexa-2,5-dienal + H2O + NAD+ ⇌ cis-2-Methyl-5-isopropylhexa-2,5-dienoic acid + 2 H+ + NADH  (cytosol)
   Genes: WP_000799956.1 or ECDEC5B_RS05025
2. trans-2-Methyl-5-isopropylhexa-2,5-dienal dehydrogenase
   H2O + NAD+ + trans-2-Methyl-5-isopropylhexa-2,5-dienal ⇌ 2 H+ + NADH + trans-2-Methyl-5-isopropylhexa-2,5-dienoic acid  (cytosol)
   Genes: ECDEC5B_RS05025 or WP_000799956.1

D-Arginine and D-ornithine metabolism
1. Ornithine racemase
   Ornithine ⇌ D-ornithinium(1+)  (cytosol)
   Genes: ECDEC5B_RS01960 or ECDEC5B_RS11155

Cyanoamino acid metabolism
1. (Z)-phenylacetaldehyde-oxime hydro-lyase
   (Z)-Phenylacetaldehyde oxime ⇌ Benzyl cyanide + H2O  (cytosol)
   Genes: ECDEC5B_RS01675 or ECDEC5B_RS17565

CoA catabolism
1. (R)-Pantetheine Amidohydrolase, EC 3.5.1.92
   H2O + pantetheine → cysteaminium + (R)-Pantothenate  (cytosol)
   Genes: ECDEC5B_RS14385 or WP_000368529.1
2. ATP:Pantothenate 4-Phosphotransferase, EC 2.7.1.33
   N-[(R)-pantothenoyl]-L-cysteinate + ATP ⇌ N-((R)-4-Phosphopantothenoyl)-L-cysteine + ADP + H+  (cytosol)
   Genes: ECDEC5B_RS00420

Lipoate metabolism
1. RE1944, EC 2.3.1.65
   ATP + Lipoate ⇌ lipoyl-AMP(1-) + Diphosphate  (cytosol)
   Genes: ECDEC5B_RS24220 or ECDEC5B_RS24215

Isoquinoline alkaloid biosynthesis
1. (R)-reticuline:NADP+ oxidoreductase
   1,2-Dehydroreticulinium + NADPH ⇌ NADP+ + (R)-Reticuline  (cytosol)
   Genes: ECDEC5B_RS04505
2. S-Adenosyl-L-methionine:unsaturated-phospholipid methyltransferase
   S-Adenosyl-L-methionine + Phospholipid olefinic fatty acid ⇌ S-Adenosyl-L-homocysteine + H+ + Phospholipid methylene fatty acid  (cytosol)
   Genes: ECDEC5B_RS02015

Carbon fixation in photosynthetic organisms
1. Sedoheptulose 1,7-bisphosphate 1-phosphohydrolase
   H2O + Sedoheptulose 1,7-bisphosphate → phosphate + Sedoheptulose 7-phosphate  (cytosol)
   Genes: ECDEC5B_RS12740

Selenoamino acid metabolism
1. Se-Adenosylselenohomocysteine Hydrolase, EC 3.3.1.1
   H2O + Se-Adenosylselenohomocysteine → Adenosine + Selenohomocysteine  (cytosol)
   Genes: WP_000891621.1
2. Selenophosphate Synthase, EC 2.7.9.3
   ATP + H2O + Selenide → AMP + phosphate + Selenophosphate  (cytosol)
   Genes: ECDEC5B_RS14285 or (WP_001307835.1 or WP_000371930.1)